One subsystem of Path2Models BMID000000141327, a genome-scale metabolic model of Enterobacter aerogenes (strain ATCC 13048 / DSM 30053 / JCM 1235 / KCTC 2190 / NBRC 13534 / NCIMB 10102 / NCTC 10006): 2 reactions and 5 genes.
The model assigns no subsystems; reactions are grouped by the KEGG pathway of their KEGG reaction, so a group may be only a fragment of its pathway. Arrows are two-way because the pipeline did not curate directions.

- 2 H(+) + 3-carboxy-cis,cis-muconate(3-) <=> 3,4-dihydroxybenzoate + dioxygen in the intracellular. Protocatechuate:oxygen 3,4-oxidoreductase (decyclizing) (EC 1.13.11.3), encoded by EAE_20285 or EAE_20290 or MetaCyc_GHNA_4123_MONOMER or MetaCyc_GHNA_4124_MONOMER. KEGG R01631.
- 2 H(+) + NADH(2-) + salicylate + dioxygen <=> CO(2) + catechol + H2O + NAD(+) in the intracellular. salicylate,NADH:oxygen oxidoreductase (1-hydroxylating, decarboxylating) (EC 1.14.13.1), encoded by MetaCyc_GHNA_4837_MONOMER. KEGG R00818.

Genes: EAE_20285, EAE_20290, MetaCyc_GHNA_4123_MONOMER, MetaCyc_GHNA_4124_MONOMER, MetaCyc_GHNA_4837_MONOMER

Subsystem: Polycyclic aromatic hydrocarbon degradation